AGORA2 Staphylococcus epidermidis NIHLM001: Vitamin B2 metabolism
Organism: Staphylococcus epidermidis NIHLM001
12 reactions and 14 genes.

reaction | equation | compartment | EC | gene rule | PMID
3,4-Dihydroxy-2-butanone-4-phosphate synthase | D-ribulose 5-phosphate(2-) → 3,4-dihydroxy-2-butanone 4-phosphate + Formate + H+ | cytosol | 4.1.99.12 | 979219.3.1698_6.peg | -
riboflavin synthase | 4-(1-D-Ribitylamino)-5-aminouracil + 3,4-dihydroxy-2-butanone 4-phosphate → 6,7-Dimethyl-8-(1-D-ribityl)lumazine + 2 H2O + phosphate | cytosol | 2.5.1.9 | 979219.3.1697_8.peg | -
riboflavin synthase | 2 6,7-Dimethyl-8-(1-D-ribityl)lumazine → 4-(1-D-Ribitylamino)-5-aminouracil + Riboflavin | cytosol | 2.5.1.9 | 979219.3.1699_10.peg | -
Riboflavin Kinase | ATP + Riboflavin → ADP + FMN + H+ | cytosol | 2.7.1.26 | 979219.3.1030_19_17.peg | -
FMN Adenylyltransferase | ATP + FMN + H+ → FAD + Diphosphate | cytosol | 2.7.7.2 | 979219.3.1030_19_17.peg | -
diaminohydroxyphosphoribosylaminopryrimidine deaminase (25drapp) | 2,5-Diamino-6-(ribosylamino)-4-(3H)-pyrimidinone 5-phosphate + H2O + H+ → 5-Amino-6-(5-phosphoribosylamino)uracil + Ammonium | cytosol | 3.5.4.26 | 979219.3.1700_2_5.peg | -
5-amino-6-(5-phosphoribosylamino)uracil reductase | 5-Amino-6-(5-phosphoribosylamino)uracil + H+ + NADPH → 5-Amino-6-(5-phosphoribitylamino)uracil + NADP+ | cytosol | 1.1.1.193 | 979219.3.1700_2_5.peg | -
pyrimidine phosphatase | 5-Amino-6-(5-phosphoribitylamino)uracil + H2O → 4-(1-D-Ribitylamino)-5-aminouracil + phosphate | cytosol | 3.1.3.- | 979219.3.2478.peg | -
Ferroxidase | 4 Fe2+ + 4 H+ + O2 → 4 Fe3+ + 2 H2O | cytosol | 1.16.3.1 | HMPREF9975_RS03685 | -
GTP cyclohydrolase II | GTP + 3 H2O → 2,5-Diamino-6-hydroxy-4-(5-phosphoribosylamino)-pyrimidine + Formate + 2 H+ + Diphosphate | cytosol | 3.5.4.25 | 979219.3.1698_6.peg | -
diaminohydroxyphosphoribosylaminopyrimidine deaminase | 2,5-Diamino-6-hydroxy-4-(5-phosphoribosylamino)-pyrimidine + H2O + H+ → 5-Amino-6-(5-phosphoribosylamino)uracil + Ammonium | cytosol | 3.5.4.26 | HMPREF9975_RS04100 and HMPREF9975_RS04100 | -
GTP diphosphokinase | ATP + GTP → AMP + Guanosine 3-diphosphate 5-triphosphate + H+ | cytosol | 2.7.6.5 | HMPREF9975_RS05585 or (HMPREF9975_RS11075 or yjbM [WP_001829266.1] or EQW00_RS02425 [WP_002438184.1] or HMPREF9975_RS07660 or EQW00_RS06100 [WP_001832683.1]) | -